One subsystem of Model Exported from COBRA Toolbox (emilpaulitz/PCM), a genome-scale metabolic model of an organism or community that the file does not name: 3 reactions and 8 genes.

- 2 Glutathione + Adenosine 5-phosphosulfate -> Adenosine 5-monophosphate + 2 H+, proton + Sulfite + Glutathione disulfide in the chloroplast. APS reductase (EC 1.8.4.9), encoded by H0E87_009403 or H0E87_009474.
- Adenosine 5-triphosphate + Sulfate + H+, proton -> Diphosphate, Pyrophosphate + Adenosine 5-phosphosulfate in the chloroplast. ATP sulfurylase (EC 2.7.7.4), encoded by H0E87_003866 or H0E87_011357 or H0E87_018765.
- 7 H+, proton + Sulfite + 6 Reduced ferredoxin -> 3 H2O, water + 6 Oxidized ferredoxin + Hydrosulfide in the chloroplast. SO3 reductase (EC 1.8.7.1), encoded by H0E87_001576 or H0E87_017758 or lcl_JACEGQ020000001.1_prot_KAH8520162.1_2129.

Genes: H0E87_009403, H0E87_009474, H0E87_003866, H0E87_011357, H0E87_018765, H0E87_001576, H0E87_017758, lcl_JACEGQ020000001.1_prot_KAH8520162.1_2129

Subsystem: sulfur assimilation